# De Novo Triacylglycerol Biosynthesis TG(24:0/16:1(9Z)/22:2(13Z,16Z)) (SMP0170069)

Organism: Rattus norvegicus
Category: Metabolite Pathway / Metabolic
Propagated by homology from SMP0020252

## Reactions among these elements
1. Dihydroxyacetone phosphate + NADH => Glycerol 3-phosphate + NAD; catalysed by Glycerol-3-phosphate dehydrogenase [NAD(+)], cytoplasmic
2. Tetracosanoyl-CoA   + Glycerol 3-phosphate => Coenzyme A + LysoPA(24:0/0:0); catalysed by Glycerol-3-phosphate acyltransferase (Gpat2)
3. LysoPA(24:0/0:0) + Palmitoleyl-CoA => Coenzyme A + PA(24:0/16:1(9Z)); catalysed by 1-Acyl-sn-glycerol-3-phosphate acyltransferase
4. PA(24:0/16:1(9Z)) + Water => DG(24:0/16:1(9Z)/0:0) + Phosphate; catalysed by Phosphatidate phosphatase
5. DG(24:0/16:1(9Z)/0:0) + Docosadienoyl-CoA => TG(24:0/16:1(9Z)/22:2(13Z,16Z)) + Coenzyme A; catalysed by Diacylglycerol O-acyltransferase

## Proteins
Glycerol-3-phosphate dehydrogenase [NAD(+)], cytoplasmic (Gpd1, Q5I0F4)

## Metabolites
Coenzyme A; DG(24:0/16:1(9Z)/0:0); Dihydroxyacetone phosphate; Docosadienoyl-CoA; Glycerol 3-phosphate; Hydrogen Ion; LysoPA(24:0/0:0); NAD; NADH; PA(24:0/16:1(9Z)); Palmitoleyl-CoA; Phosphate; Tetracosanoyl-CoA  ; TG(24:0/16:1(9Z)/22:2(13Z,16Z)); Water

## Summary
A triglyceride (TG, triacylglycerol, TAG, or triacylglyceride) is an ester derived from glycerol and three fatty acids. Triglycerides are the main constituents of body fat in humans and other animals, as well as vegetable fat. They are also present in the blood to enable the bidirectional transference of adipose fat and blood glucose from the liver, and are a major component of human skin oils. (Wikipedia) De novo biosynthesis of triglycerides is also known as the phosphatidic acid pathway, and it is mainly associated with the liver and adipose tissue. All membrane-localized enzymes are coloured dark green in the image. First, dihydroxyacetone phosphate (or glycerone phosphate) from glycolysis is used by the cytosolic enzyme glycerol-3-phosphate dehydrogenase [NAD(+)] to synthesize sn-glycerol 3-phosphate. Second, the mitochondrial outer membrane enzyme glycerol-3-phosphate acyltransferase esterifies an acyl-group to the sn-1 position of sn-glycerol 3-phosphate to form 1-acyl-sn-glycerol 3-phosphate (lysophosphatidic acid or LPA). The next three steps are localized to the endoplasmic reticulum membrane. The enzyme 1-acyl-sn-glycerol-3-phosphate acyltransferase converts LPA into phosphatidic acid (1,2-diacyl-sn-glycerol 3-phosphate) by esterifying an acyl-group to the sn-2 position of the glycerol backbone. Next, magnesium-dependent phosphatidate phosphatase catalyzes the conversion of phosphatidic acid into diacylglycerol. Last, the enzyme diacylglycerol O-acyltransferase synthesizes triacylglycerol from diacylglycerol and a fatty acyl-CoA.

## References
PMID 15057822, PMID 22673903